One subsystem of universal_model_io (krotlkpt/D_glgC_FBA), a genome-scale metabolic model of an organism or community that the file does not name: 6 reactions.
The model file names no subsystems; reactions are grouped by the subsystem or pathway that their identifiers have in BiGG, VMH, KEGG or MetaCyc, so a group may be only a fragment of its pathway.

- H+ + UDP-D-glucuronate => CO2 + UDP-D-xylose in the cytosol. UDP-D-glucuronate decarboxylase (EC 4.1.1.35), no gene assigned.
- D-Glucose 1-phosphate + H+ + UTP C9H11N2O15P3 => Diphosphate + UDPglucose in the chloroplast. UTP:alpha-D-glucose-1-phosphate uridylyltransferase, no gene assigned.
- UDPglucose => UDPgalactose in the chloroplast. UDP-galactose 4-epimerase, no gene assigned.
- H+ + NADPH + UDPglucose => H2O + NADP+ + UDP-beta-L-rhamnose in the cytosol. UDP-beta-L-rhamnose synthase, no gene assigned.
- GDP-D-mannose + 3'-Phosphoadenylyl sulfate => GDP-mannose-2-sulfate + H+ + Adenosine 3',5'-bisphosphate in the cytosol. GDP-mannose-3-sulftransferase, no gene assigned.
- H+ + UDP-D-glucuronate => CO2 + UDP-D-xylose in the Golgi apparatus. UDP-D-glucuronate decarboxylase, Golgi apparatus (EC 4.1.1.35), no gene assigned.

Subsystem: Nucleotide sugar metabolism